GCA_040096145.1 (dienerlab/2026_strain_course): NADH to cytochrome bo oxidase electron transfer I
Organism: an organism or community that the file does not name
15 reactions and 29 genes.

- H+ + NADH + Menaquinone 7 -> NAD + mql7 in the cytosol. quinone reductase (EC 7.1.1.2), encoded by JBBMFH010000002_1_77 or JBBMFH010000005_1_41 or JBBMFH010000008_1_132 or JBBMFH010000010_1_58 or JBBMFH010000011_1_42 or JBBMFH010000012_1_118 or JBBMFH010000031_1_44.
- H+ + NADH + Q -> NAD + QH2 in the cytosol. NADH:ubiquinone oxidoreductase (EC 1.6.5.9), encoded by (JBBMFH010000001_1_316 and JBBMFH010000001_1_317 and JBBMFH010000001_1_319 and (JBBMFH010000001_1_320 or JBBMFH010000001_1_327 or JBBMFH010000022_1_99) and JBBMFH010000001_1_321 and JBBMFH010000001_1_322 and (JBBMFH010000001_1_323 or JBBMFH010000022_1_94) and (JBBMFH010000001_1_324 or JBBMFH010000022_1_95) and (JBBMFH010000001_1_325 or JBBMFH010000022_1_97) and (JBBMFH010000001_1_326 or JBBMFH010000022_1_98) and JBBMFH010000022_1_96) or JBBMFH010000005_1_41.
- 5 H+ [cytosol] + NADH [cytosol] + Ubiquinone-8 [cytosol] <-> NAD [cytosol] + 4 H+ [extracellular space] + Ubiquinol-8 [cytosol]. NADH dehydrogenase (ubiquinone-8 & 3 protons) (periplasm) (EC 7.1.1.2), encoded by JBBMFH010000005_1_41.
- H+ + NADH + Ubiquinone-8 -> NAD + Ubiquinol-8 in the cytosol. dihydronicotinamide adenine dinucleotide-coenzyme Q reductase (EC 7.1.1.2), encoded by JBBMFH010000005_1_41.
- H+ + NADH + Ubiquinone-6 -> NAD + Ubiquinol-6 in the cytosol. Complex I dehydrogenase (EC 7.1.1.2), encoded by JBBMFH010000005_1_41.
- 5 H+ [cytosol] + NADH [cytosol] + Menaquinone 7 [cytosol] -> NAD [cytosol] + 4 H+ [extracellular space] + mql7 [cytosol]. NADH dehydrogenase (menaquinone-7 & 4 protons) (EC 7.1.1.2), encoded by JBBMFH010000005_1_41.
- H+ + NADH + methylmenaquinone 7 -> NAD + methymenaquinol 7 in the cytosol. NADH dehydrogenase (methylmenaquinone7 & no proton) (EC 7.1.1.2), encoded by JBBMFH010000005_1_41.
- 5 H+ [cytosol] + NADH [cytosol] + methylmenaquinone 7 [cytosol] <-> NAD [cytosol] + 4 H+ [extracellular space] + methymenaquinol 7 [cytosol]. NADH dehydrogenase (methylmenaquinone-7 & 4 protons) (EC 7.1.1.2), encoded by JBBMFH010000005_1_41.
- 5 H+ [cytosol] + O2 [cytosol] + 2 Ubiquinol-8 [cytosol] -> 2 H2O [cytosol] + 5 H+ [extracellular space] + 2 Ubiquinone-8 [cytosol]. ubiquinol oxidase (H+-transporting) (EC 7.1.1.3), encoded by (JBBMFH010000005_1_126 or JBBMFH010000006_1_39 or JBBMFH010000017_1_42 or JBBMFH010000034_1_16) and JBBMFH010000005_1_127.
- H+ + NADH + Menaquinone 8 -> NAD + Menaquinol 8 in the cytosol. NADH dehydrogenase (menaquinone-8 & 0 protons) (EC 7.1.1.2), encoded by JBBMFH010000005_1_41.
- NAD [cytosol] + 3 H+ [extracellular space] + Menaquinol 8 [cytosol] -> 4 H+ [cytosol] + NADH [cytosol] + Menaquinone 8 [cytosol]. NADH dehydrogenase (menaquinone-8 & 3 protons) (periplasm) (EC 7.1.1.2), encoded by JBBMFH010000005_1_41.
- 3 H+ [cytosol] + NADH [cytosol] + Menaquinone 8 [cytosol] -> NAD [cytosol] + 2 H+ [extracellular space] + Menaquinol 8 [cytosol]. NADH dehydrogenase (menaquinone-8 & 2 protons) (EC 7.1.1.2), encoded by JBBMFH010000005_1_41.
- NAD [cytosol] + 3 H+ [extracellular space] + 2-Demethylmenaquinol 8 [cytosol] -> 4 H+ [cytosol] + NADH [cytosol] + 2-Demethylmenaquinone 8 [cytosol]. NADH dehydrogenase (demethylmenaquinone-8 & 3 protons) (periplasm) (EC 7.1.1.2), encoded by JBBMFH010000005_1_41.
- H+ + NADH + 2-Demethylmenaquinone 8 -> NAD + 2-Demethylmenaquinol 8 in the cytosol. quinone reductase (EC 7.1.1.2), encoded by JBBMFH010000002_1_77 or JBBMFH010000005_1_41 or JBBMFH010000008_1_132 or JBBMFH010000010_1_58 or JBBMFH010000011_1_42 or JBBMFH010000012_1_118 or JBBMFH010000031_1_44.
- 3.8 H+ [cytosol] + NADH [cytosol] + 2-Demethylmenaquinone 8 [cytosol] -> NAD [cytosol] + 2.8 H+ [extracellular space] + 2-Demethylmenaquinol 8 [cytosol]. NADH dehydrogenase (demethylmenaquinone-8 & 2.8 protons) (EC 7.1.1.2), encoded by JBBMFH010000005_1_41.

Genes: JBBMFH010000002_1_77, JBBMFH010000005_1_41, JBBMFH010000008_1_132, JBBMFH010000010_1_58, JBBMFH010000011_1_42, JBBMFH010000012_1_118, JBBMFH010000031_1_44, JBBMFH010000001_1_316, JBBMFH010000001_1_317, JBBMFH010000001_1_319, JBBMFH010000001_1_320, JBBMFH010000001_1_327, JBBMFH010000022_1_99, JBBMFH010000001_1_321, JBBMFH010000001_1_322, JBBMFH010000001_1_323, JBBMFH010000022_1_94, JBBMFH010000001_1_324, JBBMFH010000022_1_95, JBBMFH010000001_1_325, JBBMFH010000022_1_97, JBBMFH010000001_1_326, JBBMFH010000022_1_98, JBBMFH010000022_1_96, JBBMFH010000005_1_126, JBBMFH010000006_1_39, JBBMFH010000017_1_42, JBBMFH010000034_1_16, JBBMFH010000005_1_127